Lysine metabolism in Synechocystis sp. PCC 6803
Subsystem of iSynCJ816.old2 (knicos/synechocystis), a genome-scale metabolic model of Synechocystis sp. PCC 6803. It holds 13 reactions and 12 genes.

1. ornithine carbamoyltransferase, EC 2.1.3.3
   (S)-2,5-Diaminopentanoate + Carbamoyl phosphate <=> L-Citrulline + H+ + Orthophosphate  (cytosol)
   Genes: sll0902

2. saccharopine dehydrogenase (NAD), EC 1.5.1.7
   N6-(L-1,3-Dicarboxypropyl)-L-lysine + H2O + NAD+ <=> 2-Oxoglutarate + H+ + L-Lysine + NADH  (cytosol)
   Genes: slr0049

3. LL-diaminopimelate aminotransferase, EC 2.6.1.83
   LL-2,6-Diaminoheptanedioate + 2-Oxoglutarate => L-Glutamate + H+ + H2O + 2,3,4,5-Tetrahydrodipicolinate  (cytosol)
   Genes: sll0480

4. succinyldiaminopimelate transaminase, EC 2.6.1.17
   2-Oxoglutarate + N-Succinyl-LL-2,6-diaminoheptanedioate <=> L-Glutamate + N-Succinyl-2-L-amino-6-oxoheptanedioate  (cytosol)
   Genes: (sll0006) or (sll0938)

5. tetrahydrodipicolinate succinylase, EC 2.3.1.117
   H2O + Succinyl-CoA + 2,3,4,5-Tetrahydrodipicolinate => CoA + N-Succinyl-2-L-amino-6-oxoheptanedioate  (cytosol)

6. lysine decarboxylase, EC 4.1.1.18
   H+ + L-Lysine => Cadaverine + CO2  (cytosol)
   Genes: sll1683

7. Lysyl-tRNA synthetase, EC 6.1.1.6
   ATP + L-Lysine + tRNA(Lys) => AMP + L-Lysyl-tRNA + Diphosphate  (cytosol)
   Genes: slr1550

8. homoserine dehydrogenase (NADH), EC 1.1.1.3
   L-Homoserine + NAD+ <=> L-Aspartate 4-semialdehyde + H+ + NADH  (cytosol)
   Genes: sll0455

9. dihydrodipicolinate synthase, EC 4.2.1.52
   L-Aspartate 4-semialdehyde + Pyruvate => L-2,3-Dihydrodipicolinate + H+ + 2 H2O  (cytosol)
   Genes: slr0550

10. dihydrodipicolinate reductase (NADPH), EC 1.3.1.26
   L-2,3-Dihydrodipicolinate + H+ + NADPH => NADP+ + 2,3,4,5-Tetrahydrodipicolinate  (cytosol)
   Genes: sll1058

11. succinyl-diaminopimelate desuccinylase, EC 3.5.1.18
   H2O + N-Succinyl-LL-2,6-diaminoheptanedioate => LL-2,6-Diaminoheptanedioate + Succinate  (cytosol)

12. diaminopimelate epimerase, EC 5.1.1.7
   LL-2,6-Diaminoheptanedioate <=> meso-2,6-Diaminoheptanedioate  (cytosol)
   Genes: slr1665

13. diaminopimelate decarboxylase, EC 4.1.1.20
   meso-2,6-Diaminoheptanedioate + H+ => CO2 + L-Lysine  (cytosol)
   Genes: sll0504

Genes: sll0902, slr0550, sll1058, sll0480, slr1665, sll0504, sll1683, slr1550, slr0049, sll0455, sll0006, sll0938